Pathway: Aminobenzoate degradation - Vibrio parahaemolyticus O1:Kuk FDA_R31
KEGG pathway vpf00627
Organism: Vibrio parahaemolyticus O1:Kuk FDA_R31 (Prokaryotes > Bacteria > other Gammaproteobacteria > Vibrio)
Derived from the reference map by orthology, which does not show that the pathway is active here.
Class: Metabolism > Xenobiotics biodegradation and metabolism

Reactions
- Benzoyl phosphate => Benzoate. Benzoyl phosphate + H2O <=> Benzoate + Orthophosphate (R01421, EC 3.6.1.7). Catalysed by acylphosphatase: M634_09330.
- Phenol => 4-Hydroxybenzoate. 4-Hydroxybenzoate <=> Phenol + CO2 (R01238, EC 4.1.1.61). Catalysed by flavin prenyltransferase: M634_03560.
